One subsystem of AGORA2 Staphylococcus epidermidis NIH05005, a genome-scale metabolic model of Staphylococcus epidermidis NIH05005, version 2.01: 23 reactions and 31 genes.

reaction | equation | compartment | EC | gene rule | PMID
Methyltransferase | 5 Methyltetrahydropteroyltri L glutamate + S-Adenosyl-L-homocysteine + proton <=> S-Adenosyl-L-methionine + Tetrahydropteroyltri L glutamate | cytosol | 2.1.1.- | HMPREF9974_RS04490 | -
S-adenosyl-L-methionine:S-adenosyl-L-methionine 3-amino-3-carboxypropyltransferase | 3 S-Adenosyl-L-methionine <=> 3 5-Methylthioadenosine + 4 proton + Nicotianamine | cytosol | - | HMPREF9974_RS01335 or EQW00_RS11645 [WP_001829369.1] or cysK [WP_001832242.1] | -
Adenosylhomocysteinase | S-Adenosyl-L-homocysteine + Water <=> Adenosine + L-homocysteine | cytosol | 3.3.1.1 | WP_001830406.1 | -
Cystathionine Beta-Synthase | L-homocysteine + L-serine => L-cystathionine + Water | cytosol | 4.2.1.22 | 979220.3.1402_8.peg or 979220.3.2064_5.peg | -
Cystathionine G-Lyase | L-cystathionine + Water => 2-Oxobutanoate + L-cysteine + Ammonium | cytosol | 4.4.1.1 | HMPREF9974_RS04855 | -
O-succinylhomoserine lyase (elimination), reversible | Water + O-Succinyl-L-homoserine <=> 2-Oxobutanoate + proton + Ammonium + Succinate | cytosol | 4.2.99.9 | WP_001831348.1 or HMPREF9974_RS04505 or EQW00_RS11640 [WP_001829386.1] | -
O-succinylhomoserine lyase reversible | L-cysteine + O-Succinyl-L-homoserine <=> L-cystathionine + proton + Succinate | cytosol | 4.2.99.9 | WP_001831348.1 or HMPREF9974_RS04505 or EQW00_RS11640 [WP_001829386.1] | -
Cysteine Desulfhydrase | L-cysteine + Water => Hydrogen sulfide + Ammonium + Pyruvate | cytosol | 4.4.1.1 | HMPREF9974_RS04855 or (metC [WP_002437219.1] or HMPREF9974_RS04500) | -
cysteine synthase | O-Acetyl-L-serine + Hydrogen sulfide => Acetate + L-cysteine + proton | cytosol | 2.5.1.47 | 979220.3.1402_8.peg or 979220.3.2064_5.peg | -
cysteine synthase (Thiosulfate) | O-Acetyl-L-serine + Reduced thioredoxin + thiosulfate(2-) <=> Acetate + L-cysteine + proton + Sulfite + Oxidized thioredoxin | cytosol | 2.5.1.47 | cysK [WP_001832242.1] or EQW00_RS11645 [WP_001829369.1] or HMPREF9974_RS01335 | -
O-Acetyl-L-homoserine succinate-lyase (adding cysteine) | O-Acetyl-L-homoserine + L-cysteine => Acetate + L-cystathionine + proton | cytosol | 2.5.1.48 | 979220.3.1477.peg | -
3-Mercaptopyruvate:Cyanide Sulfurtransferase | 3-mercaptopyruvate + Sulfite => Pyruvate + thiosulfate(2-) | cytosol | 2.8.1.2 | HMPREF9974_RS05890 | -
L-methionine-S-oxide reductase, reversible | L-Methionine Sulfoxide + Reduced thioredoxin <=> Water + L-methionine + Oxidized thioredoxin | cytosol | 1.8.4.13, 1.8.4.14 | HMPREF9974_RS06250 or HMPREF9974_RS09290 | -
Methionine Adenosyltransferase | ATP + Water + L-methionine => S-Adenosyl-L-methionine + hydrogenphosphate + Diphosphate | cytosol | 2.5.1.6 | HMPREF9974_RS03160 | -
5 methyltetrahydropteroyltriglutamate homocysteine S methyltransferase | 5 Methyltetrahydropteroyltri L glutamate + L-homocysteine => L-methionine + Tetrahydropteroyltri L glutamate | cytosol | 2.1.1.14 | 979220.3.1480_18.peg | -
S-adenosylhomocysteine nucleosidase reversible | S-Adenosyl-L-homocysteine + Water <=> Adenine + S-Ribosyl-L-homocysteine | cytosol | 3.2.2.9 | HMPREF9974_RS08540 and HMPREF9974_RS08540 | -
S-ribosylhomocysteine cleavage enzyme | S-Ribosyl-L-homocysteine => 4,5-dihydroxy-2,3-pentanedione + L-homocysteine | cytosol | 4.4.1.21 | EQW00_RS04040 [WP_001829929.1] or HMPREF9974_RS02785 | -
homoserine O-trans-acetylase | Acetyl-CoA + L-homoserine <=> O-Acetyl-L-homoserine + Coenzyme A | cytosol | 2.3.1.31 | 979220.3.1954.peg | -
3-Mercaptolactate:NAD+ Oxidoreductase | 3-Mercaptolactate + Nicotinamide adenine dinucleotide <=> proton + 3-mercaptopyruvate + Nicotinamide adenine dinucleotide - reduced | cytosol | 1.1.1.27 | EQW00_RS01975 [WP_001830650.1] or HMPREF9974_RS06650 | -
3-Mercaptopyruvate Sulfurtransferase | hydrogen cyanide + 3-mercaptopyruvate => proton + Pyruvate + thiocyanate | cytosol | 2.8.1.2 | HMPREF9974_RS05890 | -
RE3009C | Phosphoadenosine phosphosulfate + Reduced thioredoxin => 2 proton + adenosine 3,5-bismonophosphate(4-) + Sulfite + Oxidized thioredoxin | cytosol | - | HMPREF9974_RS06485 and HMPREF9974_RS06485 | -
Serine acetyltransferase (EC 2.3.1.30) | Acetyl-CoA + L-serine => O-Acetyl-L-serine + Coenzyme A | cytosol | 2.3.1.30 | 979220.3.416_1.peg or 979220.3.459_3.peg | -
L-Serine Ammonia-Lyase Ec:4.3.1.17 | L-serine => Ammonium + Pyruvate | cytosol | 4.3.1.17 | WP_001832363.1 or (HMPREF9974_RS06940 and HMPREF9974_RS06935) | -

Genes: HMPREF9974_RS04490, WP_001830406.1, HMPREF9974_RS08540, HMPREF9974_RS01335, EQW00_RS11645, cysK, HMPREF9974_RS04855, metC, HMPREF9974_RS04500, 979220.3.1402_8.peg, 979220.3.2064_5.peg, HMPREF9974_RS05890, 979220.3.1954.peg, EQW00_RS01975, HMPREF9974_RS06650, HMPREF9974_RS03160, 979220.3.1477.peg, HMPREF9974_RS06250, HMPREF9974_RS09290, 979220.3.1480_18.peg, HMPREF9974_RS06485, EQW00_RS04040, HMPREF9974_RS02785, 979220.3.416_1.peg, 979220.3.459_3.peg, WP_001831348.1, HMPREF9974_RS04505, EQW00_RS11640, WP_001832363.1, HMPREF9974_RS06940, HMPREF9974_RS06935

Subsystem: Methionine and cysteine metabolism